SRR9274988.asm1 (Gibbons-Lab/2021_microbiome_course_data): Lipid Metabolism
Organism: an organism or community that the file does not name
7 reactions and 3 genes.
The model file names no subsystems; reactions are grouped by the subsystem or pathway that their identifiers have in BiGG, VMH, KEGG or MetaCyc, so a group may be only a fragment of its pathway.

reaction | equation | compartment | EC | gene rule | PMID
GLCRt1: Transport by Glut-5 Transporter into Extracellular Space | D-Glucarate [extracellular space] ⇌ D-Glucarate [cytosol] | several | - | - | -
GLYCK_1: Glycerate kinase | ATP + (R)-Glycerate → 3-Phospho-D-glycerate + ADP + H+ | cytosol | - | k141_42_18 | -
GPDDA1_1: Glycerophosphodiester phosphodiesterase (Glycerophosphocholine) | Sn-Glycero-3-phosphocholine + H2O → Choline + Glycerol 3-phosphate + H+ | extracellular space | - | k141_9_39 | -
GPDDA2_1: Glycerophosphodiester phosphodiesterase (Glycerophosphoethanolamine) | Glycerophosphoglycerol + H2O → Glycerol 3-phosphate + Glycerol + H+ | extracellular space | - | k141_9_39 | -
GPDDA3_1: Glycerophosphodiester phosphodiesterase (Glycerophosphoserine) | Glycerophosphoserine + H2O → Glycerol 3-phosphate + H+ + L-Serine | extracellular space | - | k141_9_39 | -
GPDDA4_1: Glycerophosphodiester phosphodiesterase (Glycerophosphoglycerol) | Glycerophosphoglycerol [extracellular space] + H2O [cytosol] → Glycerol 3-phosphate [cytosol] + Glycerol [cytosol] + H+ [cytosol] | several | - | k141_9_39 | -
NADDPp_1: NAD diphosphatase, peroxisomal | H2O + Nicotinamide adenine dinucleotide ⇌ AMP + NMN + 2 H+ | cytosol | - | k141_40_8 | -

Genes: k141_42_18, k141_9_39, k141_40_8